One subsystem of Path2Models BMID000000141908, a genome-scale metabolic model of Dickeya dadantii (strain 3937): 7 reactions and 7 genes.
The model assigns no subsystems; reactions are grouped by the KEGG pathway of their KEGG reaction, so a group may be only a fragment of its pathway. Arrows are two-way because the pipeline did not curate directions.

1. 2-phenylacetamide amidohydrolase, EC 3.5.1.4
   H(+) + H2O + 2-phenylacetamide ⇌ H(+) + NH4(+) + phenylacetate  (intracellular)
   Genes: Dda3937_00280
   KEGG R02540

2. R05551, EC 3.5.1.4, 3.5.1.49
   H2O + acrylamide ⇌ acrylate + NH4(+)  (intracellular)
   Genes: Dda3937_00280 or MetaCyc_GHFQ_1320_MONOMER or MetaCyc_GHFQ_3649_MONOMER or MetaCyc_GHFQ_4351_MONOMER
   KEGG R05551

3. Acrylonitrile aminohydrolase, EC 3.5.5.1, 3.5.5.5, 3.5.5.7
   H(+) + 2 H2O + acrylonitrile ⇌ H(+) + acrylate + NH4(+)  (intracellular)
   KEGG R05358

4. 4-Maleylacetoacetate cis-trans-isomerase, EC 5.2.1.2
   4-maleylacetoacetate ⇌ 4-fumarylacetoacetate(2-)  (intracellular)
   Genes: MetaCyc_GHFQ_3152_MONOMER
   KEGG R03181

5. 4-fumarylacetoacetate fumarylhydrolase, EC 3.7.1.2
   H2O + 4-fumarylacetoacetate(2-) ⇌ H(+) + acetoacetate + fumarate(2-)  (intracellular)
   Genes: MetaCyc_GHFQ_1689_MONOMER or MetaCyc_GHFQ_2123_MONOMER
   KEGG R01364

6. Homogentisate:oxygen 1,2-oxidoreductase (decyclizing), EC 1.13.11.5
   H(+) + 4-maleylacetoacetate ⇌ homogentisate + dioxygen  (intracellular)
   KEGG R02519

7. acrylamide hydro-lyase, EC 4.2.1.66, 4.2.1.84
   H2O + acrylonitrile ⇌ acrylamide  (intracellular)
   KEGG R05379

Genes: Dda3937_00280, MetaCyc_GHFQ_1320_MONOMER, MetaCyc_GHFQ_3649_MONOMER, MetaCyc_GHFQ_4351_MONOMER, MetaCyc_GHFQ_3152_MONOMER, MetaCyc_GHFQ_1689_MONOMER, MetaCyc_GHFQ_2123_MONOMER

Subsystem: Styrene degradation